AGORA 1.03 Clostridium butyricum DSM 10702: Glycerophospholipid metabolism (part 1 of 2)
Organism: Clostridium butyricum DSM 10702
187 reactions and 31 genes.

1. 1,3-propanediol dehydrogenase, reversible (13PPDHr)
   3-Hydroxypropanal + proton + Nicotinamide adenine dinucleotide - reduced ⇌ Propane-1,3-diol + Nicotinamide adenine dinucleotide  (cytosol)
   Genes: g.31994.CDS.3549

2. 14-methyl-hexa-decanoyl-ACP[acyl-carrier-protein] transferase (AIHPDCOATA)
   14-methyl-hexa-decanoyl-ACP + Coenzyme A ⇌ acyl carrier protein + fa12coa,Anteiso-C17:0 CoA Anteisoheptadecanoyl-CoA  (cytosol)
   Genes: g.31994.CDS.1549

3. 2-methylbutanoyl-CoA[acyl-carrier-protein] transferase (2MBCOATA)
   2-methylbutanoyl-CoA(4-) + acyl carrier protein ⇌ 2-methylbutanoyl-ACP,2-methylbutyryl-ACP + Coenzyme A  (cytosol)
   Genes: g.31994.CDS.1549

4. 12-methyl-tetra-decanoyl-ACP[acyl-carrier-protein] transferase (AIPDCOATA)
   12-methyl-tetra-decanoyl-ACP + Coenzyme A ⇌ acyl carrier protein + fa4coa,Anteiso-C15:0 CoA Anteisopentadecanoyl-CoA  (cytosol)
   Genes: g.31994.CDS.1549

5. 2-methylpropionyl-CoA[acyl-carrier-protein] transferase (IBCOATA)
   acyl carrier protein + isobutyryl-CoA(4-) ⇌ 2-methylpropionyl-ACP,isobutyryl-ACP + Coenzyme A  (cytosol)
   Genes: g.31994.CDS.1549

6. 14-methyl-pentadecanoyl-ACP[acyl-carrier-protein] transferase (IHDCOATA)
   14-methyl-pentadecanoyl-ACP + Coenzyme A ⇌ acyl carrier protein + fa6coa,Iso-C16:0 CoA Isohexadecanoyl-CoA  (cytosol)
   Genes: g.31994.CDS.1549

7. 15-methyl-hexa-decanoyl-ACP[acyl-carrier-protein] transferase (IHPDCOATA)
   15-methyl-hexa-decanoyl-ACP + Coenzyme A ⇌ acyl carrier protein + fa11coa, Iso-C17:0 CoA Isoheptadecanoyl-CoA  (cytosol)
   Genes: g.31994.CDS.1549

8. 13-methyl-tetra-decanoyl-ACP[acyl-carrier-protein] transferase (IPDCOATA)
   13-methyl-tetra-decanoyl-ACP + Coenzyme A ⇌ acyl carrier protein + fa3coa,Iso-C15:0 CoA Isopentadecanoyl-CoA  (cytosol)
   Genes: g.31994.CDS.1549

9. 12-methyl-tridecanoyl-ACP[acyl-carrier-protein] transferase (ITDCOATA)
   12-methyl-tridecanoyl-ACP + Coenzyme A ⇌ acyl carrier protein + fa1coa,Iso-C14:0 CoA Isotetradecanoyl-CoA  (cytosol)
   Genes: g.31994.CDS.1549

10. 3-methylbutanoyl-CoA[acyl-carrier-protein] transferase (IVCOATA)
   acyl carrier protein + Isovaleryl-CoA ⇌ 3-methylbutanoyl-ACP,isovaleryl-ACP + Coenzyme A  (cytosol)
   Genes: g.31994.CDS.1549

11. hexadecanoyl-ACP[acyl-carrier-protein] transferase (PMTCOATA)
   Coenzyme A + Palmitoyl-ACP (n-C16:0ACP) ⇌ acyl carrier protein + Palmitoyl-CoA (n-C16:0CoA)  (cytosol)
   Genes: g.31994.CDS.1549

12. stearyl-ACP[acyl-carrier-protein] transferase (STCOATA)
   Coenzyme A + Octadecanoyl-ACP (n-C18:0ACP) ⇌ acyl carrier protein + Stearoyl-CoA (n-C18:0CoA)  (cytosol)
   Genes: g.31994.CDS.1549

13. tetradecanoyl-ACP[acyl-carrier-protein] transferase (TDCOATA)
   Coenzyme A + Myristoyl-ACP (n-C14:0ACP) ⇌ acyl carrier protein + Tetradecanoyl-CoA (n-C14:0CoA)  (cytosol)
   Genes: g.31994.CDS.1549

14. myristoyl-1-acylglycerol-3-phosphate O-acyltransferase (ACOAAGPAT140)
   1-tetradecanoyl-sn-glycerol 3-phosphate + Tetradecanoyl-CoA (n-C14:0CoA) → Coenzyme A + 1,2-ditetradecanoyl-sn-glycerol 3-phosphate  (cytosol)
   Genes: g.31994.CDS.108 or g.31994.CDS.2716

15. CDP-diacylglycerol synthetase (n-C14:0) (DASYN140), EC 2.7.7.41
   CTP + proton + 1,2-ditetradecanoyl-sn-glycerol 3-phosphate → CDP-1,2-ditetradecanoylglycerol + Diphosphate  (cytosol)
   Genes: g.31994.CDS.1721

16. Phosphatidylglycerol synthase (n-C14:0) (PGSA140)
   CDP-1,2-ditetradecanoylglycerol + Glycerol 3-phosphate → CMP + proton + Phosphatidylglycerophosphate (ditetradecanoyl, n-C14:0)  (cytosol)
   Genes: g.31994.CDS.1832

17. phosphatidylglycerol phosphate phosphatase (n-C14:0) (PGPP140)
   Water + Phosphatidylglycerophosphate (ditetradecanoyl, n-C14:0) → Phosphatidylglycerol (ditetradecanoyl, n-C14:0) + hydrogenphosphate  (cytosol)
   Genes: g.31994.CDS.466

18. myristoyl-cardiolipin synthase (CLPNS140)
   2 Phosphatidylglycerol (ditetradecanoyl, n-C14:0) ⇌ cardiolipin (tetratetradecanoyl, n-C14:0) + Glycerol  (cytosol)
   Genes: g.31994.CDS.1530 or g.31994.CDS.1573

19. palmitoyl-cardiolipin synthase (CLPNS160)
   2 Phosphatidylglycerol (dihexadecanoyl, n-C16:0) ⇌ cardiolipin (tetrahexadecanoyl, n-C16:0) + Glycerol  (cytosol)
   Genes: g.31994.CDS.1530 or g.31994.CDS.1573

20. stearoyl-cardiolipin synthase (CLPNS180)
   2 Phosphatidylglycerol (dioctadecanoyl, n-C18:0) ⇌ cardiolipin (tetraoctadecanoyl, n-C18:0) + Glycerol  (cytosol)
   Genes: g.31994.CDS.1530 or g.31994.CDS.1573

21. anteisopentadecanoyl-cardiolipin synthase (CLPNSAI15)
   2 Phosphatidylglycerol (12-methyl-tetradecanoyl, anteiso-C15) ⇌ cardiolipin (12-methyl-tetradecanoyl, anteiso-C15) + Glycerol  (cytosol)
   Genes: g.31994.CDS.1530 or g.31994.CDS.1573

22. anteisoheptadecanoyl-cardiolipin synthase (CLPNSAI17)
   2 Phosphatidylglycerol (14-methyl-hexadecanoyl, anteiso-C17) ⇌ cardiolipin (14-methyl-hexadecanoyl, anteiso-C17) + Glycerol  (cytosol)
   Genes: g.31994.CDS.1530 or g.31994.CDS.1573

23. isotetradecanoyl-cardiolipin synthase (CLPNSI14)
   2 Phosphatidylglycerol (12-methyltridecanoyl, iso-C14) ⇌ cardiolipin (12-methyl-tridecanoyl, iso-C14) + Glycerol  (cytosol)
   Genes: g.31994.CDS.1530 or g.31994.CDS.1573

24. isopentadecanoyl-cardiolipin synthase (CLPNSI15)
   2 Phosphatidylglycerol (13-methyltetradecanoyl, iso-C15) ⇌ cardiolipin (13-methyl-tetradecanoyl, iso-C15) + Glycerol  (cytosol)
   Genes: g.31994.CDS.1530 or g.31994.CDS.1573

25. isohexadecanoyl-cardiolipin synthase (CLPNSI16)
   2 Phosphatidylglycerol (14-methylpentadecanoyl, iso-C16) ⇌ cardiolipin (14-methyl-pentadecanoyl, iso-C16) + Glycerol  (cytosol)
   Genes: g.31994.CDS.1530 or g.31994.CDS.1573

26. isoheptadecanoyl-cardiolipin synthase (CLPNSI17)
   2 Phosphatidylglycerol (15-methyl-hexadecanoyl, iso-C17) ⇌ cardiolipin (15-methyl-hexadecanoyl, iso-C17) + Glycerol  (cytosol)
   Genes: g.31994.CDS.1530 or g.31994.CDS.1573

27. Glycerol dehydrogenase (GLYCDx), EC 1.1.1.6
   Glycerol + Nicotinamide adenine dinucleotide → glycerone + proton + Nicotinamide adenine dinucleotide - reduced  (cytosol)
   Genes: g.31994.CDS.1189 or g.31994.CDS.135 or g.31994.CDS.953 or g.31994.CDS.1526 or g.31994.CDS.3336 or g.31994.CDS.3512

28. dihydroxyacetone kinase (DHAK), EC 2.7.1.29
   ATP + glycerone → ADP + Dihydroxyacetone phosphate + proton  (cytosol)
   Genes: g.31994.CDS.438

29. Alkaline Phosphatase (ALKP), EC 3.1.3, 3.1.3.1, 3.1.3.2
   Dihydroxyacetone phosphate + Water → glycerone + hydrogenphosphate  (cytosol)
   Genes: g.31994.CDS.2377

30. Glycerol-3-Phosphate Dehydrogenase (NAD) (G3PD1), EC 1.1.1.8, 1.1.1.94
   Glycerol 3-phosphate + Nicotinamide adenine dinucleotide ⇌ Dihydroxyacetone phosphate + proton + Nicotinamide adenine dinucleotide - reduced  (cytosol)
   Genes: g.31994.CDS.2561 or g.31994.CDS.1133

31. glycerol-3-phosphate dehydrogenase (NADP) (G3PD2), EC 1.1.1.94
   Glycerol 3-phosphate + Nicotinamide adenine dinucleotide phosphate ⇌ Dihydroxyacetone phosphate + proton + Nicotinamide adenine dinucleotide phosphate - reduced  (cytosol)
   Genes: g.31994.CDS.2561 or g.31994.CDS.1133

32. Glycerol Kinase (GLYK), EC 2.7.1.30
   ATP + Glycerol → ADP + Glycerol 3-phosphate + proton  (cytosol)
   Genes: g.31994.CDS.897

33. glycerol-3-phosphate acyltransferase (C12:0) (G3PAT120), EC 2.3.1.15
   Dodecanoyl-ACP (n-C12:0ACP) + Glycerol 3-phosphate → 1-acyl-sn-glycerol 3-phosphate(2-) + acyl carrier protein  (cytosol)
   Genes: unknown gene and g.31994.CDS.1853

34. 1-tetradecanoyl-sn-glycerol 3-phosphate O-acyltransferase (n-C12:0) (AGPAT120), EC 2.3.1.51
   1-acyl-sn-glycerol 3-phosphate(2-) + Dodecanoyl-ACP (n-C12:0ACP) → acyl carrier protein + 1,2-didodecanoyl-sn-glycerol 3-phosphate  (cytosol)
   Genes: g.31994.CDS.108 or g.31994.CDS.2716

35. CDP-diacylglycerol synthetase (n-C12:0) (DASYN120), EC 2.7.7.41
   CTP + proton + 1,2-didodecanoyl-sn-glycerol 3-phosphate → CDP-1,2-didodecanoylglycerol + Diphosphate  (cytosol)
   Genes: g.31994.CDS.1721

36. Phosphatidylglycerol synthase (n-C12:0) (PGSA120), EC 2.7.8.5
   CDP-1,2-didodecanoylglycerol + Glycerol 3-phosphate → CMP + proton + Phosphatidylglycerophosphate (didodecanoyl, n-C12:0)  (cytosol)
   Genes: g.31994.CDS.1832

37. phosphatidylglycerol phosphate phosphatase (n-C14:0) (PGPP120), EC 3.1.3.27
   Water + Phosphatidylglycerophosphate (didodecanoyl, n-C12:0) → Phosphatidylglycerol (didodecanoyl, n-C12:0) + hydrogenphosphate  (cytosol)
   Genes: g.31994.CDS.466

38. Phosphatidylserine syntase (n-C12:0) (PSSA120), EC 2.7.8.8
   CDP-1,2-didodecanoylglycerol + L-serine → CMP + proton + phosphatidylserine (didodecanoyl, n-C12:0)  (cytosol)
   Genes: g.31994.CDS.325 or g.31994.CDS.571

39. Phosphatidylserine decarboxylase (n-C12:0) (PSD120), EC 4.1.1.65
   proton + phosphatidylserine (didodecanoyl, n-C12:0) → carbon dioxide + phosphatidylethanolamine (didodecanoyl, n-C12:0)  (cytosol)
   Genes: g.31994.CDS.3323

40. Lysophospholipase L1 (2-acylglycerophosphotidate, n-C12:0) (LPLIPAL1A120)
   1-acyl-sn-glycerol 3-phosphate(2-) + Water → laurate + Glycerol 3-phosphate + proton  (cytosol)
   Genes: g.31994.CDS.3589 or g.31994.CDS.2173

41. glycerol-3-phosphate acyltransferase (C14:0) (G3PAT140), EC 2.3.1.15
   Glycerol 3-phosphate + Myristoyl-ACP (n-C14:0ACP) → 1-tetradecanoyl-sn-glycerol 3-phosphate + acyl carrier protein  (cytosol)
   Genes: unknown gene and g.31994.CDS.1853

42. 1-tetradecanoyl-sn-glycerol 3-phosphate O-acyltransferase (n-C14:0) (AGPAT140), EC 2.3.1.51
   1-tetradecanoyl-sn-glycerol 3-phosphate + Myristoyl-ACP (n-C14:0ACP) → acyl carrier protein + 1,2-ditetradecanoyl-sn-glycerol 3-phosphate  (cytosol)
   Genes: g.31994.CDS.108 or g.31994.CDS.2716

43. Lysophospholipase L1 (2-acylglycerophosphotidate, n-C14:0) (LPLIPAL1A140)
   1-tetradecanoyl-sn-glycerol 3-phosphate + Water → Glycerol 3-phosphate + proton + tetradecanoate (n-C14:0)  (cytosol)
   Genes: g.31994.CDS.3589 or g.31994.CDS.2173

44. glycerol-3-phosphate acyltransferase (C14:1) (G3PAT141), EC 2.3.1.15
   Glycerol 3-phosphate + cis-tetradec-7-enoyl-[acyl-carrier protein] (n-C14:1) → 1-tetradec-7-enoyl-sn-glycerol 3-phosphate + acyl carrier protein  (cytosol)
   Genes: unknown gene and g.31994.CDS.1853

45. 1-tetradec-7-enoyl-sn-glycerol 3-phosphate O-acyltransferase (n-C14:1) (AGPAT141), EC 2.3.1.51
   1-tetradec-7-enoyl-sn-glycerol 3-phosphate + cis-tetradec-7-enoyl-[acyl-carrier protein] (n-C14:1) → acyl carrier protein + 1,2-ditetradec-7-enoyl-sn-glycerol 3-phosphate  (cytosol)
   Genes: g.31994.CDS.108 or g.31994.CDS.2716

46. CDP-diacylglycerol synthetase (n-C14:1) (DASYN141), EC 2.7.7.41
   CTP + proton + 1,2-ditetradec-7-enoyl-sn-glycerol 3-phosphate → CDP-1,2-ditetradec-7-enoylglycerol + Diphosphate  (cytosol)
   Genes: g.31994.CDS.1721

47. Phosphatidylglycerol synthase (n-C14:1) (PGSA141)
   CDP-1,2-ditetradec-7-enoylglycerol + Glycerol 3-phosphate → CMP + proton + Phosphatidylglycerophosphate (ditetradec-7-enoyl, n-C14:1)  (cytosol)
   Genes: g.31994.CDS.1832

48. phosphatidylglycerol phosphate phosphatase (n-C14:1) (PGPP141)
   Water + Phosphatidylglycerophosphate (ditetradec-7-enoyl, n-C14:1) → Phosphatidylglycerol (ditetradec-7-enoyl, n-C14:1) + hydrogenphosphate  (cytosol)
   Genes: g.31994.CDS.466

49. Phosphatidylserine syntase (n-C14:1) (PSSA141)
   CDP-1,2-ditetradec-7-enoylglycerol + L-serine → CMP + proton + phosphatidylserine (ditetradec-7-enoyl, n-C14:1)  (cytosol)
   Genes: g.31994.CDS.325 or g.31994.CDS.571

50. Phosphatidylserine decarboxylase (n-C14:1) (PSD141)
   proton + phosphatidylserine (ditetradec-7-enoyl, n-C14:1) → carbon dioxide + phosphatidylethanolamine (ditetradec-7-enoyl, n-C14:1)  (cytosol)
   Genes: g.31994.CDS.3323

51. Lysophospholipase L1 (2-acylglycerophosphotidate, n-C14:1) (LPLIPAL1A141)
   1-tetradec-7-enoyl-sn-glycerol 3-phosphate + Water → Glycerol 3-phosphate + proton + tetradecenoate (n-C14:1)  (cytosol)
   Genes: g.31994.CDS.3589 or g.31994.CDS.2173

52. glycerol-3-phosphate acyltransferase (C16:0) (G3PAT160), EC 2.3.1.15
   Glycerol 3-phosphate + Palmitoyl-ACP (n-C16:0ACP) → 1-hexadecanoyl-sn-glycerol 3-phosphate + acyl carrier protein  (cytosol)
   Genes: unknown gene and g.31994.CDS.1853

53. palmitoyl-1-acylglycerol-3-phosphate O-acyltransferase (ACOAAGPAT160)
   1-hexadecanoyl-sn-glycerol 3-phosphate + Palmitoyl-CoA (n-C16:0CoA) → Coenzyme A + 1,2-dihexadecanoyl-sn-glycerol 3-phosphate  (cytosol)
   Genes: g.31994.CDS.108 or g.31994.CDS.2716

54. CDP-diacylglycerol synthetase (n-C16:0) (DASYN160), EC 2.7.7.41
   CTP + proton + 1,2-dihexadecanoyl-sn-glycerol 3-phosphate → CDP-1,2-dihexadecanoylglycerol + Diphosphate  (cytosol)
   Genes: g.31994.CDS.1721

55. Phosphatidylglycerol synthase (n-C16:0) (PGSA160), EC 2.7.8.5
   CDP-1,2-dihexadecanoylglycerol + Glycerol 3-phosphate → CMP + proton + Phosphatidylglycerophosphate (dihexadecanoyl, n-C16:0)  (cytosol)
   Genes: g.31994.CDS.1832

56. phosphatidylglycerol phosphate phosphatase (n-C16:0) (PGPP160), EC 3.1.3.27
   Water + Phosphatidylglycerophosphate (dihexadecanoyl, n-C16:0) → Phosphatidylglycerol (dihexadecanoyl, n-C16:0) + hydrogenphosphate  (cytosol)
   Genes: g.31994.CDS.466

57. Phosphatidylserine syntase (n-C16:0) (PSSA160), EC 2.7.8.8
   CDP-1,2-dihexadecanoylglycerol + L-serine → CMP + proton + phosphatidylserine (dihexadecanoyl, n-C16:0)  (cytosol)
   Genes: g.31994.CDS.325 or g.31994.CDS.571

58. Phosphatidylserine decarboxylase (n-C16:0) (PSD160), EC 4.1.1.65
   proton + phosphatidylserine (dihexadecanoyl, n-C16:0) → carbon dioxide + phosphatidylethanolamine (dihexadecanoyl, n-C16:0)  (cytosol)
   Genes: g.31994.CDS.3323

59. 1-hexadecanoyl-sn-glycerol 3-phosphate O-acyltransferase (n-C16:0) (AGPAT160), EC 2.3.1.51
   1-hexadecanoyl-sn-glycerol 3-phosphate + Palmitoyl-ACP (n-C16:0ACP) → acyl carrier protein + 1,2-dihexadecanoyl-sn-glycerol 3-phosphate  (cytosol)
   Genes: g.31994.CDS.108 or g.31994.CDS.2716

60. Lysophospholipase L1 (2-acylglycerophosphotidate, n-C16:0) (LPLIPAL1A160)
   1-hexadecanoyl-sn-glycerol 3-phosphate + Water → Glycerol 3-phosphate + proton + Hexadecanoate (n-C16:0)  (cytosol)
   Genes: g.31994.CDS.3589 or g.31994.CDS.2173

61. glycerol-3-phosphate acyltransferase (C16:1) (G3PAT161), EC 2.3.1.15
   Glycerol 3-phosphate + cis-hexadec-9-enoyl-[acyl-carrier protein] (n-C16:1) → 1-hexadec-9-enoyl-sn-glycerol 3-phosphate + acyl carrier protein  (cytosol)
   Genes: unknown gene and g.31994.CDS.1853

62. 1-hexadec-7-enoyl-sn-glycerol 3-phosphate O-acyltransferase (n-C16:1) (AGPAT161), EC 2.3.1.51
   1-hexadec-9-enoyl-sn-glycerol 3-phosphate + cis-hexadec-9-enoyl-[acyl-carrier protein] (n-C16:1) → acyl carrier protein + 1,2-dihexadec-9-enoyl-sn-glycerol 3-phosphate  (cytosol)
   Genes: g.31994.CDS.108 or g.31994.CDS.2716

63. CDP-diacylglycerol synthetase (n-C16:1) (DASYN161), EC 2.7.7.41
   CTP + proton + 1,2-dihexadec-9-enoyl-sn-glycerol 3-phosphate → CDP-1,2-dihexadec-9-enoylglycerol + Diphosphate  (cytosol)
   Genes: g.31994.CDS.1721

64. Phosphatidylglycerol synthase (n-C16:1) (PGSA161), EC 2.7.8.5
   CDP-1,2-dihexadec-9-enoylglycerol + Glycerol 3-phosphate → CMP + proton + Phosphatidylglycerophosphate (dihexadec-9-enoyl, n-C16:1)  (cytosol)
   Genes: g.31994.CDS.1832

65. phosphatidylglycerol phosphate phosphatase (n-C16:1) (PGPP161), EC 3.1.3.27
   Water + Phosphatidylglycerophosphate (dihexadec-9-enoyl, n-C16:1) → Phosphatidylglycerol (dihexadec-9-enoyl, n-C16:1) + hydrogenphosphate  (cytosol)
   Genes: g.31994.CDS.466

66. Phosphatidylserine syntase (n-C16:1) (PSSA161), EC 2.7.8.8
   CDP-1,2-dihexadec-9-enoylglycerol + L-serine → CMP + proton + phosphatidylserine (dihexadec-9-enoyl, n-C16:1)  (cytosol)
   Genes: g.31994.CDS.325 or g.31994.CDS.571

67. Phosphatidylserine decarboxylase (n-C16:1) (PSD161), EC 4.1.1.65
   proton + phosphatidylserine (dihexadec-9-enoyl, n-C16:1) → carbon dioxide + phosphatidylethanolamine (dihexadec-9enoyl, n-C16:1)  (cytosol)
   Genes: g.31994.CDS.3323

68. Lysophospholipase L1 (2-acylglycerophosphotidate, n-C16:1) (LPLIPAL1A161)
   1-hexadec-9-enoyl-sn-glycerol 3-phosphate + Water → Glycerol 3-phosphate + proton + Hexadecenoate (n-C16:1)  (cytosol)
   Genes: g.31994.CDS.3589 or g.31994.CDS.2173

69. glycerol-3-phosphate acyltransferase (C18:0) (G3PAT180), EC 2.3.1.15
   Glycerol 3-phosphate + Octadecanoyl-ACP (n-C18:0ACP) → 1-octadecanoyl-sn-glycerol 3-phosphate + acyl carrier protein  (cytosol)
   Genes: unknown gene and g.31994.CDS.1853

70. stearoyl-1-acylglycerol-3-phosphate O-acyltransferase (ACOAAGPAT180)
   1-octadecanoyl-sn-glycerol 3-phosphate + Stearoyl-CoA (n-C18:0CoA) → Coenzyme A + 1,2-dioctadecanoyl-sn-glycerol 3-phosphate  (cytosol)
   Genes: g.31994.CDS.108 or g.31994.CDS.2716

71. CDP-diacylglycerol synthetase (n-C18:0) (DASYN180), EC 2.7.7.41
   CTP + proton + 1,2-dioctadecanoyl-sn-glycerol 3-phosphate → CDP-1,2-dioctadecanoylglycerol + Diphosphate  (cytosol)
   Genes: g.31994.CDS.1721

72. Phosphatidylglycerol synthase (n-C18:0) (PGSA180), EC 2.7.8.5
   CDP-1,2-dioctadecanoylglycerol + Glycerol 3-phosphate → CMP + proton + Phosphatidylglycerophosphate (dioctadecanoyl, n-C18:0)  (cytosol)
   Genes: g.31994.CDS.1832

73. phosphatidylglycerol phosphate phosphatase (n-C18:0) (PGPP180), EC 3.1.3.27
   Water + Phosphatidylglycerophosphate (dioctadecanoyl, n-C18:0) → Phosphatidylglycerol (dioctadecanoyl, n-C18:0) + hydrogenphosphate  (cytosol)
   Genes: g.31994.CDS.466

74. Phosphatidylserine syntase (n-C18:0) (PSSA180), EC 2.7.8.8
   CDP-1,2-dioctadecanoylglycerol + L-serine → CMP + proton + phosphatidylserine (dioctadecanoyl, n-C18:0)  (cytosol)
   Genes: g.31994.CDS.325 or g.31994.CDS.571

75. Phosphatidylserine decarboxylase (n-C18:0) (PSD180), EC 4.1.1.65
   proton + phosphatidylserine (dioctadecanoyl, n-C18:0) → carbon dioxide + phosphatidylethanolamine (dioctadecanoyl, n-C18:0)  (cytosol)
   Genes: g.31994.CDS.3323

76. Phosphatidate phosphatase (n-C18:0) (PAPA180)
   Water + 1,2-dioctadecanoyl-sn-glycerol 3-phosphate → 1,2-Diacyl-sn-glycerol (dioctadecanoyl, n-C18:0) + hydrogenphosphate  (cytosol)

77. diacylglycerol kinase (n-C18:0) (DAGK180)
   1,2-Diacyl-sn-glycerol (dioctadecanoyl, n-C18:0) + ATP → ADP + proton + 1,2-dioctadecanoyl-sn-glycerol 3-phosphate  (cytosol)
   Genes: g.31994.CDS.1500

78. 1-octadecanoyl-sn-glycerol 3-phosphate O-acyltransferase (n-C18:0) (AGPAT180), EC 2.3.1.51
   1-octadecanoyl-sn-glycerol 3-phosphate + Octadecanoyl-ACP (n-C18:0ACP) → acyl carrier protein + 1,2-dioctadecanoyl-sn-glycerol 3-phosphate  (cytosol)
   Genes: g.31994.CDS.108 or g.31994.CDS.2716

79. Lysophospholipase L1 (2-acylglycerophosphotidate, n-C18:0) (LPLIPAL1A180)
   1-octadecanoyl-sn-glycerol 3-phosphate + Water → Glycerol 3-phosphate + proton + octadecanoate (n-C18:0)  (cytosol)
   Genes: g.31994.CDS.3589 or g.31994.CDS.2173

80. glycerol-3-phosphate acyltransferase (C18:1) (G3PAT181), EC 2.3.1.15
   Glycerol 3-phosphate + cis-octadec-11-enoyl-[acyl-carrier protein] (n-C18:1) → 1-octadec-11-enoyl-sn-glycerol 3-phosphate + acyl carrier protein  (cytosol)
   Genes: unknown gene and g.31994.CDS.1853

81. 1-octadec-7-enoyl-sn-glycerol 3-phosphate O-acyltransferase (n-C18:1) (AGPAT181), EC 2.3.1.51
   1-octadec-11-enoyl-sn-glycerol 3-phosphate + cis-octadec-11-enoyl-[acyl-carrier protein] (n-C18:1) → acyl carrier protein + 1,2-dioctadec-11-enoyl-sn-glycerol 3-phosphate  (cytosol)
   Genes: g.31994.CDS.108 or g.31994.CDS.2716

82. CDP-diacylglycerol synthetase (n-C18:1) (DASYN181), EC 2.7.7.41
   CTP + proton + 1,2-dioctadec-11-enoyl-sn-glycerol 3-phosphate → CDP-1,2-dioctadec-11-enoylglycerol + Diphosphate  (cytosol)
   Genes: g.31994.CDS.1721

83. Phosphatidylglycerol synthase (n-C18:1) (PGSA181), EC 2.7.8.5
   CDP-1,2-dioctadec-11-enoylglycerol + Glycerol 3-phosphate → CMP + proton + Phosphatidylglycerophosphate (dioctadec-11-enoyl, n-C18:1)  (cytosol)
   Genes: g.31994.CDS.1832

84. phosphatidylglycerol phosphate phosphatase (n-C18:1) (PGPP181), EC 3.1.3.27
   Water + Phosphatidylglycerophosphate (dioctadec-11-enoyl, n-C18:1) → Phosphatidylglycerol (dioctadec-11-enoyl, n-C18:1) + hydrogenphosphate  (cytosol)
   Genes: g.31994.CDS.466

85. Phosphatidylserine syntase (n-C18:1) (PSSA181), EC 2.7.8.8
   CDP-1,2-dioctadec-11-enoylglycerol + L-serine → CMP + proton + phosphatidylserine (dioctadec-11-enoyl, n-C18:1)  (cytosol)
   Genes: g.31994.CDS.325 or g.31994.CDS.571

86. Phosphatidylserine decarboxylase (n-C18:1) (PSD181), EC 4.1.1.65
   proton + phosphatidylserine (dioctadec-11-enoyl, n-C18:1) → carbon dioxide + phosphatidylethanolamine (dioctadec-11-enoyl, n-C18:1)  (cytosol)
   Genes: g.31994.CDS.3323

87. Lysophospholipase L1 (2-acylglycerophosphotidate, n-C18:1) (LPLIPAL1A181)
   1-octadec-11-enoyl-sn-glycerol 3-phosphate + Water → Glycerol 3-phosphate + proton + octadecenoate (n-C18:1)  (cytosol)
   Genes: g.31994.CDS.3589 or g.31994.CDS.2173

88. anteisopentadecanoyl-glycerol-3-phosphate O-acyltransferase (G3PATAI15)
   fa4coa,Anteiso-C15:0 CoA Anteisopentadecanoyl-CoA + Glycerol 3-phosphate + proton → 1-anteisopentadecanoyl-sn-glycerol 3-phosphate (12-methyl-tetradecanoyl, anteiso-C15) + Coenzyme A  (cytosol)
   Genes: unknown gene and g.31994.CDS.1853

89. anteisopentadecanoyl-1-acylglycerol-3-phosphate O-acyltransferase (ACOAAGPATAI15)
   1-anteisopentadecanoyl-sn-glycerol 3-phosphate (12-methyl-tetradecanoyl, anteiso-C15) + fa4coa,Anteiso-C15:0 CoA Anteisopentadecanoyl-CoA → Coenzyme A + proton + 1,2-dianteisopentadecanoyl-sn-glycerol 3-phosphate (12-methyl-tetradecanoyl, anteiso-C15)  (cytosol)
   Genes: g.31994.CDS.108 or g.31994.CDS.2716

90. anteisopentadecanoyl-phosphatidate cytidylyltransferase (DASYNAI15)
   CTP + proton + 1,2-dianteisopentadecanoyl-sn-glycerol 3-phosphate (12-methyl-tetradecanoyl, anteiso-C15) → CDP-1,2-dianteisopentadecanoylglycerol (12-methyl-tetradecanoyl, anteiso-C15) + Diphosphate  (cytosol)
   Genes: g.31994.CDS.1721

91. anteisopentadecanoyl-CDPdiacylglycerolsn-glycerol-3-phosphate 3-phosphatidyltransferase (PGSAAI15)
   CDP-1,2-dianteisopentadecanoylglycerol (12-methyl-tetradecanoyl, anteiso-C15) + Glycerol 3-phosphate → CMP + proton + Phosphatidylglycerophosphate (12-methyl-tetradecanoyl, anteiso-C15)  (cytosol)
   Genes: g.31994.CDS.1832

92. anteisopentadecanoyl-Phosphatidylglycerophosphate phosphohydrolase (PGPPAI15)
   Water + Phosphatidylglycerophosphate (12-methyl-tetradecanoyl, anteiso-C15) → Phosphatidylglycerol (12-methyl-tetradecanoyl, anteiso-C15) + hydrogenphosphate  (cytosol)
   Genes: g.31994.CDS.466

93. anteisopentadecanoyl-CDPdiacylglycerol-serine O-phosphatidyltransferase (PSSAAI15)
   CDP-1,2-dianteisopentadecanoylglycerol (12-methyl-tetradecanoyl, anteiso-C15) + L-serine → CMP + proton + Phosphatidylserine (12-methyl-tetradecanoyl, anteiso-C15)  (cytosol)
   Genes: g.31994.CDS.325 or g.31994.CDS.571

94. anteisopentadecanoyl-phosphatidylserine decarboxylase (PSDAI15)
   proton + Phosphatidylserine (12-methyl-tetradecanoyl, anteiso-C15) → carbon dioxide + Phosphatidylethanolamine (12-methyl-tetradecanoyl, anteiso-C15)  (cytosol)
   Genes: g.31994.CDS.3323

95. anteisoheptadecanoyl-glycerol-3-phosphate O-acyltransferase (G3PATAI17)
   fa12coa,Anteiso-C17:0 CoA Anteisoheptadecanoyl-CoA + Glycerol 3-phosphate → 1-anteisoheptadecanoyl-sn-glycerol 3-phosphate (14-methyl-hexadecanoyl, anteiso-C17) + Coenzyme A  (cytosol)
   Genes: unknown gene and g.31994.CDS.1853

96. anteisoheptadecanoyl-1-acylglycerol-3-phosphate O-acyltransferase (ACOAAGPATAI17)
   1-anteisoheptadecanoyl-sn-glycerol 3-phosphate (14-methyl-hexadecanoyl, anteiso-C17) + fa12coa,Anteiso-C17:0 CoA Anteisoheptadecanoyl-CoA → Coenzyme A + 1,2-dianteisoheptadecanoyl-sn-glycerol 3-phosphate (14-methyl-hexadecanoyl, anteiso-C17)  (cytosol)
   Genes: g.31994.CDS.108 or g.31994.CDS.2716

97. anteisoheptadecanoyl-phosphatidate cytidylyltransferase (DASYNAI17)
   CTP + proton + 1,2-dianteisoheptadecanoyl-sn-glycerol 3-phosphate (14-methyl-hexadecanoyl, anteiso-C17) → CDP-1,2-dianteisoheptadecanoylglycerol (14-methyl-hexadecanoyl, anteiso-C17) + Diphosphate  (cytosol)
   Genes: g.31994.CDS.1721